Metabolic pathways - Cellulomonas flavigena (part 2 of 6)
KEGG pathway cfl01100
Organism: Cellulomonas flavigena (Prokaryotes > Bacteria > Actinomycetota > Cellulomonas)
Genes are placed on KEGG's reference pathway by orthology. The organism may not use every step.

## Ornithine-ammonia cycle (module M00978, complete in this genome)
(2) L-Glutamine <=> Carbamoyl phosphate. 2 ATP + L-Glutamine + HCO3- + H2O <=> 2 ADP + Orthophosphate + L-Glutamate + Carbamoyl phosphate (R00575, EC 6.3.5.5). Catalysed by carbamoyl-phosphate synthase large subunit: Cfla_1270, Cfla_1846; carbamoyl-phosphate synthase small subunit: Cfla_1845.
(3) Carbamoyl phosphate <=> L-Citrulline. Carbamoyl phosphate + L-Ornithine <=> Orthophosphate + L-Citrulline (R01398, EC 2.1.3.3). Catalysed by ornithine carbamoyltransferase: Cfla_1645.
(4) L-Citrulline <=> N-(L-Arginino)succinate. ATP + L-Citrulline + L-Aspartate <=> AMP + Diphosphate + N-(L-Arginino)succinate (R01954, EC 6.3.4.5). Catalysed by argininosuccinate synthase: Cfla_1647.
(5) N-(L-Arginino)succinate <=> L-Arginine. N-(L-Arginino)succinate <=> Fumarate + L-Arginine (R01086, EC 4.3.2.1). Catalysed by argininosuccinate lyase: Cfla_1648.
(6) L-Arginine <=> CO2 + Ammonia. L-Arginine + 2 H2O <=> L-Ornithine + CO2 + 2 Ammonia (R13308, EC 3.5.3.27). Catalysed by arginine dihydrolase: Cfla_0780.

## Ornithine biosynthesis, glutamate => ornithine (module M00028, complete in this genome)
(1) L-Glutamate <=> N-Acetyl-L-glutamate. Acetyl-CoA + L-Glutamate <=> CoA + N-Acetyl-L-glutamate (R00259, EC 2.3.1.1). Catalysed by amino-acid N-acetyltransferase: Cfla_0562; glutamate N-acetyltransferase / amino-acid N-acetyltransferase: Cfla_1642; N-acetylglutamate synthase: Cfla_1114.
(2) N-Acetyl-L-glutamate <=> N-Acetyl-L-glutamate 5-phosphate. ATP + N-Acetyl-L-glutamate <=> ADP + N-Acetyl-L-glutamate 5-phosphate (R02649, EC 2.7.2.8). Catalysed by acetylglutamate kinase: Cfla_1643.
(3) N-Acetyl-L-glutamate 5-phosphate <=> N-Acetyl-L-glutamate 5-semialdehyde. N-Acetyl-L-glutamate 5-semialdehyde + Orthophosphate + NADP+ <=> N-Acetyl-L-glutamate 5-phosphate + NADPH + H+ (R03443, EC 1.2.1.38). Catalysed by N-acetyl-gamma-glutamyl-phosphate reductase: Cfla_1641.
(4) N-Acetyl-L-glutamate 5-semialdehyde <=> N-Acetylornithine. N-Acetylornithine + 2-Oxoglutarate <=> N-Acetyl-L-glutamate 5-semialdehyde + L-Glutamate (R02283, EC 2.6.1.11). Catalysed by acetylornithine/N-succinyldiaminopimelate aminotransferase: Cfla_1644.
(5) N-Acetylornithine <=> L-Ornithine. N-Acetylornithine + L-Glutamate <=> L-Ornithine + N-Acetyl-L-glutamate (R02282, EC 2.3.1.35). Catalysed by glutamate N-acetyltransferase / amino-acid N-acetyltransferase: Cfla_1642.

## Guanine ribonucleotide biosynthesis, IMP => GDP,GTP (module M00050, complete in this genome)
(1) IMP <=> Xanthosine 5'-phosphate. IMP + NAD+ + H2O <=> Xanthosine 5'-phosphate + NADH + H+ (R01130, EC 1.1.1.205). Catalysed by IMP dehydrogenase: Cfla_2584, Cfla_2585.
(2) Xanthosine 5'-phosphate <=> GMP. ATP + Xanthosine 5'-phosphate + Ammonia <=> AMP + Diphosphate + GMP (R01230, EC 6.3.5.2). Catalysed by GMP synthase (glutamine-hydrolysing): Cfla_0718, Cfla_1717, Cfla_2551, Cfla_2609. Alternatively: ATP + Xanthosine 5'-phosphate + L-Glutamine + H2O <=> AMP + Diphosphate + GMP + L-Glutamate (R01231, EC 6.3.5.2). Catalysed by GMP synthase (glutamine-hydrolysing): Cfla_0718, Cfla_1717, Cfla_2551, Cfla_2609.
(3) GMP <=> GDP. ATP + GMP <=> ADP + GDP (R00332, EC 2.7.4.8). Catalysed by guanylate kinase: Cfla_1850.
(4) GDP <=> GTP. ATP + GDP <=> ADP + GTP (R00330, EC 2.7.4.6). Catalysed by nucleoside-diphosphate kinase: Cfla_1461.

## Pyrimidine ribonucleotide biosynthesis, UMP => UDP/UTP,CDP/CTP (module M00052, complete in this genome)
(1) UMP <=> UDP. ATP + UMP <=> ADP + UDP (R00158, EC 2.7.4.22). Catalysed by uridylate kinase: Cfla_1486.
(2) UDP <=> UTP. ATP + UDP <=> ADP + UTP (R00156, EC 2.7.4.6). Catalysed by nucleoside-diphosphate kinase: Cfla_1461.
(3) UTP <=> CTP. ATP + UTP + Ammonia <=> ADP + Orthophosphate + CTP (R00571, EC 6.3.4.2). Catalysed by CTP synthase: Cfla_1664. Alternatively: ATP + UTP + L-Glutamine + H2O <=> ADP + Orthophosphate + CTP + L-Glutamate (R00573, EC 6.3.4.2). Catalysed by CTP synthase: Cfla_1664.
(4) CTP <=> CDP. ATP + CDP <=> ADP + CTP (R00570, EC 2.7.4.6). Catalysed by nucleoside-diphosphate kinase: Cfla_1461.

## Glucuronate degradation, glucuronate => pyruvate + glyceraldehyde-3P (module M00061, complete in this genome)
(1) D-Glucuronate <=> D-Fructuronate (R01482, EC 5.3.1.12). Catalysed by glucuronate isomerase: Cfla_0879, Cfla_3012.
(2) D-Fructuronate <=> D-Mannonate. D-Mannonate + NAD+ <=> D-Fructuronate + NADH + H+ (R02454, EC 1.1.1.57). Catalysed by fructuronate reductase: Cfla_3014.
(3) D-Mannonate <=> 2-Dehydro-3-deoxy-D-gluconate. D-Mannonate <=> 2-Dehydro-3-deoxy-D-gluconate + H2O (R05606, EC 4.2.1.8). Catalysed by mannonate dehydratase: Cfla_2983.
(4) 2-Dehydro-3-deoxy-D-gluconate <=> 2-Dehydro-3-deoxy-6-phospho-D-gluconate. ATP + 2-Dehydro-3-deoxy-D-gluconate <=> ADP + 2-Dehydro-3-deoxy-6-phospho-D-gluconate (R01541, EC 2.7.1.45). Catalysed by 2-dehydro-3-deoxygluconokinase: Cfla_3010.
(5) 2-Dehydro-3-deoxy-6-phospho-D-gluconate <=> Pyruvate + D-Glyceraldehyde 3-phosphate. 2-Dehydro-3-deoxy-6-phospho-D-gluconate <=> D-Glyceraldehyde 3-phosphate + Pyruvate (R05605, EC 4.1.2.14). Catalysed by 2-dehydro-3-deoxyphosphogluconate aldolase / (4S)-4-hydroxy-2-oxoglutarate aldolase: Cfla_3011.

## NAD biosynthesis, aspartate => quinolinate => NAD (module M00115, complete in this genome)
(1) L-Aspartate <=> Iminoaspartate. L-Aspartate + Oxygen <=> Iminoaspartate + Hydrogen peroxide (R00481, EC 1.4.3.16). Catalysed by L-aspartate oxidase: Cfla_0637.
(2) Iminoaspartate <=> Quinolinate. Quinolinate + 2 H2O + Orthophosphate <=> Iminoaspartate + Glycerone phosphate (R04292, EC 2.5.1.72). Catalysed by quinolinate synthase: Cfla_2086.
(3) Quinolinate <=> Nicotinate D-ribonucleotide. Nicotinate D-ribonucleotide + Diphosphate + CO2 <=> Quinolinate + 5-Phospho-alpha-D-ribose 1-diphosphate (R03348, EC 2.4.2.19). Catalysed by nicotinate-nucleotide pyrophosphorylase (carboxylating): Cfla_0640.
(4) Nicotinate D-ribonucleotide <=> Deamino-NAD+. ATP + Nicotinate D-ribonucleotide <=> Diphosphate + Deamino-NAD+ (R03005, EC 2.7.7.1, 2.7.7.18). Catalysed by nicotinate-nucleotide adenylyltransferase: Cfla_2277; HTH-type transcriptional regulator, transcriptional repressor of NAD biosynthesis genes: Cfla_1443.
(5) Deamino-NAD+ <=> NAD+. ATP + Deamino-NAD+ + L-Glutamine + H2O <=> AMP + Diphosphate + NAD+ + L-Glutamate (R00257, EC 6.3.5.1). Catalysed by NAD+ synthase (glutamine-hydrolysing): Cfla_1782, Cfla_2861.

## Coenzyme A biosynthesis, pantothenate => CoA (module M00120, complete in this genome)
(1) Pantothenate <=> D-4'-Phosphopantothenate. ATP + Pantothenate <=> ADP + D-4'-Phosphopantothenate (R03018, EC 2.7.1.33). Catalysed by type I pantothenate kinase: Cfla_2606.
(2) D-4'-Phosphopantothenate <=> (R)-4'-Phosphopantothenoyl-L-cysteine. CTP + D-4'-Phosphopantothenate + L-Cysteine <=> CMP + Diphosphate + (R)-4'-Phosphopantothenoyl-L-cysteine (R04231, EC 6.3.2.5). Catalysed by phosphopantothenoylcysteine decarboxylase / phosphopantothenate---cysteine ligase: Cfla_1852.
(3) (R)-4'-Phosphopantothenoyl-L-cysteine <=> Pantetheine 4'-phosphate. (R)-4'-Phosphopantothenoyl-L-cysteine <=> Pantetheine 4'-phosphate + CO2 (R03269, EC 4.1.1.36). Catalysed by phosphopantothenoylcysteine decarboxylase / phosphopantothenate---cysteine ligase: Cfla_1852.
(4) Pantetheine 4'-phosphate <=> Dephospho-CoA. ATP + Pantetheine 4'-phosphate <=> Diphosphate + Dephospho-CoA (R03035, EC 2.7.7.3). Catalysed by pantetheine-phosphate adenylyltransferase: Cfla_2297.
(5) Dephospho-CoA <=> CoA. ATP + Dephospho-CoA <=> ADP + CoA (R00130, EC 2.7.1.24). Catalysed by dephospho-CoA kinase: Cfla_1959.

## Assimilatory sulfate reduction, sulfate => H2S (module M00176, complete in this genome)
(1) Sulfate <=> Adenylyl sulfate. ATP + Sulfate <=> Diphosphate + Adenylyl sulfate (R00529, EC 2.7.7.4). Catalysed by sulfate adenylyltransferase subunit 1: Cfla_1735; sulfate adenylyltransferase subunit 2: Cfla_1736.
(2) Adenylyl sulfate <=> 3'-Phosphoadenylyl sulfate. ATP + Adenylyl sulfate <=> ADP + 3'-Phosphoadenylyl sulfate (R00509, EC 2.7.1.25). Catalysed by adenylylsulfate kinase: Cfla_3608.
(3) 3'-Phosphoadenylyl sulfate <=> Sulfite. Thioredoxin + 3'-Phosphoadenylyl sulfate <=> Thioredoxin disulfide + Sulfite + Adenosine 3',5'-bisphosphate (R02021, EC 1.8.4.8). Catalysed by phosphoadenosine phosphosulfate reductase: Cfla_1737.
(4) Sulfite <=> Hydrogen sulfide. Hydrogen sulfide + 3 NADP+ + 3 H2O <=> Sulfite + 3 NADPH + 3 H+ (R00858, EC 1.8.1.2). Catalysed by sulfite reductase (NADPH) flavoprotein alpha-component: Cfla_1770. Alternatively: Hydrogen sulfide + 6 Oxidized ferredoxin + 3 H2O <=> Sulfite + 6 Reduced ferredoxin + 6 H+ (R00859, EC 1.8.7.1). Catalysed by sulfite reductase (ferredoxin): Cfla_1739.

## Adenine ribonucleotide biosynthesis, IMP => ADP,ATP (module M00049, complete in this genome)
(1) IMP <=> N6-(1,2-Dicarboxyethyl)-AMP. GTP + IMP + L-Aspartate <=> GDP + Orthophosphate + N6-(1,2-Dicarboxyethyl)-AMP (R01135, EC 6.3.4.4). Catalysed by adenylosuccinate synthase: Cfla_2963.
(2) N6-(1,2-Dicarboxyethyl)-AMP <=> AMP. N6-(1,2-Dicarboxyethyl)-AMP <=> Fumarate + AMP (R01083, EC 4.3.2.2). Catalysed by adenylosuccinate lyase: Cfla_3429.
(3) AMP <=> ADP. ATP + AMP <=> 2 ADP (R00127, EC 2.7.4.3). Catalysed by adenylate kinase: Cfla_2632.
(4) ADP <=> ATP. ATP + NDP <=> ADP + Nucleoside triphosphate (R00331, EC 2.7.4.6). Catalysed by nucleoside-diphosphate kinase: Cfla_1461.

## UDP-Glc biosynthesis, Glc => UDP-Glc (module M00549, complete in this genome)
(1) alpha-D-Glucose <=> alpha-D-Glucose 6-phosphate. Reaction R01786 (Cfla_2069), as in step 1 of module M00001. Alternatively: Reaction R02189 (Cfla_2123, Cfla_2621), as in step 1 of module M00001.
(2) alpha-D-Glucose 6-phosphate <=> D-Glucose 1-phosphate. D-Glucose 1-phosphate <=> alpha-D-Glucose 6-phosphate (R00959, EC 5.4.2.2). Catalysed by phosphoglucomutase: Cfla_3191.
(3) D-Glucose 1-phosphate <=> UDP-glucose. UTP + D-Glucose 1-phosphate <=> Diphosphate + UDP-glucose (R00289, EC 2.7.7.9). Catalysed by UTP--glucose-1-phosphate uridylyltransferase: Cfla_0840.

## Glycine cleavage system (module M00621, complete in this genome)
(1) Glycine + Lipoylprotein <=> [Protein]-S8-aminomethyldihydrolipoyllysine + CO2 (R03425, EC 1.4.4.2). Catalysed by glycine cleavage system P protein (glycine dehydrogenase): Cfla_0093.
(2) [Protein]-S8-aminomethyldihydrolipoyllysine + Tetrahydrofolate <=> Dihydrolipoylprotein + 5,10-Methylenetetrahydrofolate + Ammonia (R04125, EC 2.1.2.10). Catalysed by glycine cleavage system T protein (aminomethyltransferase): Cfla_0094.
(3) Dihydrolipoylprotein <=> Lipoylprotein. Dihydrolipoylprotein + NAD+ <=> Lipoylprotein + NADH + H+ (R03815, EC 1.8.1.4). Catalysed by dihydrolipoyl dehydrogenase: Cfla_2100.
(4) From the substrate of step 2: Glycine + Tetrahydrofolate <=> Ammonia + 5,10-Methylenetetrahydrofolate. Glycine + Tetrahydrofolate + NAD+ <=> 5,10-Methylenetetrahydrofolate + Ammonia + CO2 + NADH + H+ (R01221, EC 1.4.1.27). Catalysed by glycine cleavage system P protein (glycine dehydrogenase): Cfla_0093; dihydrolipoyl dehydrogenase: Cfla_2100; glycine cleavage system T protein (aminomethyltransferase): Cfla_0094; glycine cleavage system H protein: Cfla_0095.

## Galactose degradation, Leloir pathway, galactose => alpha-D-glucose-1P (module M00632, complete in this genome)
(1) D-Galactose <=> alpha-D-Galactose (R10619, EC 5.1.3.3). Catalysed by aldose 1-epimerase: Cfla_0149, Cfla_1225.
(2) alpha-D-Galactose <=> alpha-D-Galactose 1-phosphate. ATP + alpha-D-Galactose <=> ADP + alpha-D-Galactose 1-phosphate (R01092, EC 2.7.1.6). Catalysed by galactokinase: Cfla_2490.
(3) alpha-D-Galactose 1-phosphate + UDP-glucose <=> UDP-alpha-D-galactose + D-Glucose 1-phosphate. UDP-glucose + alpha-D-Galactose 1-phosphate <=> D-Glucose 1-phosphate + UDP-alpha-D-galactose (R00955, EC 2.7.7.12). Catalysed by UDPglucose--hexose-1-phosphate uridylyltransferase: Cfla_2489.
(4) UDP-alpha-D-galactose <=> UDP-glucose. UDP-glucose <=> UDP-alpha-D-galactose (R00291, EC 5.1.3.2). Catalysed by UDP-glucose 4-epimerase: Cfla_2895, Cfla_3599.

## Leucine biosynthesis, 2-oxoisovalerate => 2-oxoisocaproate (module M00432, complete in this genome)
(1) 3-Methyl-2-oxobutanoic acid + Acetyl-CoA <=> alpha-Isopropylmalate. alpha-Isopropylmalate + CoA <=> Acetyl-CoA + 3-Methyl-2-oxobutanoic acid + H2O (R01213, EC 2.3.3.13). Catalysed by 2-isopropylmalate synthase: Cfla_1170, Cfla_2190.
(2) alpha-Isopropylmalate => (2R,3S)-3-Isopropylmalate. alpha-Isopropylmalate <=> 2-Isopropylmaleate + H2O (R03968, EC 4.2.1.33). Catalysed by 3-isopropylmalate/(R)-2-methylmalate dehydratase large subunit: Cfla_2316; 3-isopropylmalate/(R)-2-methylmalate dehydratase small subunit: Cfla_2315. Then: (2R,3S)-3-Isopropylmalate <=> 2-Isopropylmaleate + H2O (R04001, EC 4.2.1.33). Catalysed by 3-isopropylmalate/(R)-2-methylmalate dehydratase large subunit: Cfla_2316; 3-isopropylmalate/(R)-2-methylmalate dehydratase small subunit: Cfla_2315.
(3) (2R,3S)-3-Isopropylmalate <=> 4-Methyl-2-oxopentanoate. (2R,3S)-3-Isopropylmalate + NAD+ <=> (2S)-2-Isopropyl-3-oxosuccinate + NADH + H+ (R04426, EC 1.1.1.85). Catalysed by 3-isopropylmalate dehydrogenase: Cfla_1167. Then: 4-Methyl-2-oxopentanoate + CO2 <=> (2S)-2-Isopropyl-3-oxosuccinate (R01652). Non-enzymatic.

## dTDP-L-Rha biosynthesis, Glc-1P => dTDP-L-Rha (module M00793, complete in this genome)
(1) D-Glucose 1-phosphate <=> dTDP-glucose. dTTP + D-Glucose 1-phosphate <=> Diphosphate + dTDP-glucose (R02328, EC 2.7.7.24). Catalysed by glucose-1-phosphate thymidylyltransferase: Cfla_2349.
(2) dTDP-glucose <=> dTDP-4-oxo-6-deoxy-D-glucose. dTDP-glucose <=> dTDP-4-oxo-6-deoxy-D-glucose + H2O (R06513, EC 4.2.1.46). Catalysed by dTDP-glucose 4,6-dehydratase: Cfla_2382.
(3) dTDP-4-oxo-6-deoxy-D-glucose <=> dTDP-4-dehydro-beta-L-rhamnose (R06514, EC 5.1.3.13). Catalysed by dTDP-4-dehydrorhamnose 3,5-epimerase: Cfla_2351.
(4) dTDP-4-dehydro-beta-L-rhamnose <=> dTDP-L-rhamnose. dTDP-L-rhamnose + NADP+ <=> dTDP-4-dehydro-beta-L-rhamnose + NADPH + H+ (R02777, EC 1.1.1.133). Catalysed by dTDP-4-dehydrorhamnose reductase: Cfla_2350.

## Lipoic acid biosynthesis, plants and bacteria, octanoyl-ACP => dihydrolipoyl-E2/H (module M00881, complete in this genome)
(1) Octanoyl-[acp] <=> [Lipoyl-carrier protein E2]-N6-octanoyl-L-lysine. Octanoyl-[acp] + Lipoyl-carrier protein E2 <=> [Lipoyl-carrier protein E2]-N6-octanoyl-L-lysine + Acyl-carrier protein (R12427, EC 2.3.1.181). Catalysed by lipoyl(octanoyl) transferase: Cfla_2107.
(2) [Lipoyl-carrier protein E2]-N6-octanoyl-L-lysine <=> Enzyme N6-(dihydrolipoyl)lysine. [Lipoyl-carrier protein E2]-N6-octanoyl-L-lysine + [Fe-S] cluster scaffold protein carrying a [4Fe-4S]2+ cluster + 2 S-Adenosyl-L-methionine + 2 Reduced [2Fe-2S] ferredoxin + 8 H+ <=> Enzyme N6-(dihydrolipoyl)lysine + [Fe-S] cluster scaffold protein + 2 Hydrogen sulfide + 4 Fe2+ + 2 L-Methionine + 2 5'-Deoxyadenosine + 2 Oxidized [2Fe-2S] ferredoxin (R12423, EC 2.8.1.8). Catalysed by lipoyl synthase: Cfla_2109.
(3) From the substrate of step 1: Octanoyl-[acp] <=> [Glycine cleavage system H]-N6-octanoyl-L-lysine. Octanoyl-[acp] + Glycine cleavage system H <=> [Glycine cleavage system H]-N6-octanoyl-L-lysine + Acyl-carrier protein (R12428, EC 2.3.1.181). Catalysed by lipoyl(octanoyl) transferase: Cfla_2107.
(4) [Glycine cleavage system H]-N6-octanoyl-L-lysine <=> Dihydrolipoylprotein. [Glycine cleavage system H]-N6-octanoyl-L-lysine + [Fe-S] cluster scaffold protein carrying a [4Fe-4S]2+ cluster + 2 S-Adenosyl-L-methionine + 2 Reduced [2Fe-2S] ferredoxin + 8 H+ <=> Dihydrolipoylprotein + [Fe-S] cluster scaffold protein + 2 Hydrogen sulfide + 4 Fe2+ + 2 L-Methionine + 2 5'-Deoxyadenosine + 2 Oxidized [2Fe-2S] ferredoxin (R12424, EC 2.8.1.8). Catalysed by lipoyl synthase: Cfla_2109.

## UDP-L-FucNAc biosynthesis, UDP-GlcNAc => UDP-L-FucNAc (module M00923, complete in this genome)
(1) UDP-N-acetyl-alpha-D-glucosamine <=> UDP-2-acetamido-2,6-dideoxy-beta-L-arabino-hexos-4-ulose. UDP-N-acetyl-alpha-D-glucosamine <=> UDP-2-acetamido-2,6-dideoxy-beta-L-arabino-hexos-4-ulose + H2O (R09697, EC 4.2.1.115). Catalysed by UDP-N-acetylglucosamine 4,6-dehydratase: Cfla_0761.
(2) UDP-2-acetamido-2,6-dideoxy-beta-L-arabino-hexos-4-ulose <=> UDP-2-acetamido-2,6-dideoxy-beta-L-lyxo-4-hexulose (R12553, EC 1.1.1.367). Catalysed by UDP-2-acetamido-2,6-beta-L-arabino-hexul-4-ose reductase: Cfla_0760.
(3) UDP-2-acetamido-2,6-dideoxy-beta-L-lyxo-4-hexulose <=> UDP-2-acetamido-2,6-dideoxy-beta-L-talose. UDP-2-acetamido-2,6-dideoxy-beta-L-lyxo-4-hexulose + NADPH + H+ <=> UDP-2-acetamido-2,6-dideoxy-beta-L-talose + NADP+ (R12552, EC 1.1.1.367). Catalysed by UDP-2-acetamido-2,6-beta-L-arabino-hexul-4-ose reductase: Cfla_0760.
(4) UDP-2-acetamido-2,6-dideoxy-beta-L-talose <=> UDP-N-acetyl-beta-L-fucosamine (R10676, EC 5.1.3.28). Catalysed by UDP-N-acetyl-L-fucosamine synthase: Cfla_0759.

## Thiamine salvage pathway, HMP/HET => TMP (module M00899, complete in this genome)
(1) 5-(2-Hydroxyethyl)-4-methylthiazole <=> 4-Methyl-5-(2-phosphooxyethyl)thiazole. ATP + 5-(2-Hydroxyethyl)-4-methylthiazole <=> ADP + 4-Methyl-5-(2-phosphooxyethyl)thiazole (R04448, EC 2.7.1.50). Catalysed by hydroxyethylthiazole kinase: Cfla_1634.
(2) New starting compound: 4-Amino-5-hydroxymethyl-2-methylpyrimidine <=> 4-Amino-2-methyl-5-(phosphooxymethyl)pyrimidine. ATP + 4-Amino-5-hydroxymethyl-2-methylpyrimidine <=> ADP + 4-Amino-2-methyl-5-(phosphooxymethyl)pyrimidine (R03471, EC 2.7.1.49). Catalysed by hydroxymethylpyrimidine/phosphomethylpyrimidine kinase: Cfla_1636.
(3) 4-Amino-2-methyl-5-(phosphooxymethyl)pyrimidine <=> 4-Amino-5-hydroxymethyl-2-methylpyrimidine diphosphate. ATP + 4-Amino-2-methyl-5-(phosphooxymethyl)pyrimidine <=> ADP + 4-Amino-5-hydroxymethyl-2-methylpyrimidine diphosphate (R04509, EC 2.7.4.7). Catalysed by hydroxymethylpyrimidine/phosphomethylpyrimidine kinase: Cfla_1636.
(4) 4-Amino-5-hydroxymethyl-2-methylpyrimidine diphosphate + 4-Methyl-5-(2-phosphooxyethyl)thiazole <=> Thiamin monophosphate. 4-Amino-5-hydroxymethyl-2-methylpyrimidine diphosphate + 4-Methyl-5-(2-phosphooxyethyl)thiazole <=> Diphosphate + Thiamin monophosphate (R03223, EC 2.5.1.3). Catalysed by thiamine-phosphate pyrophosphorylase: Cfla_0496, Cfla_1635.

## Serine biosynthesis, glycerate-3P => serine (module M00020, complete in this genome)
(1) 3-Phospho-D-glycerate <=> 3-Phosphonooxypyruvate. 3-Phospho-D-glycerate + NAD+ <=> 3-Phosphonooxypyruvate + NADH + H+ (R01513, EC 1.1.1.95). Catalysed by D-3-phosphoglycerate dehydrogenase / 2-oxoglutarate reductase: Cfla_1571.
(2) 3-Phosphonooxypyruvate <=> O-Phospho-L-serine. O-Phospho-L-serine + 2-Oxoglutarate <=> 3-Phosphonooxypyruvate + L-Glutamate (R04173, EC 2.6.1.52). Catalysed by phosphoserine aminotransferase: Cfla_0771.
(3) O-Phospho-L-serine <=> L-Serine. O-Phospho-L-serine + H2O <=> L-Serine + Orthophosphate (R00582, EC 3.1.3.3). Catalysed by phosphoserine phosphatase: Cfla_1689.

## C10-C20 isoprenoid biosynthesis, bacteria (module M00364, complete in this genome)
(1) Dimethylallyl diphosphate + Isopentenyl diphosphate <=> Geranyl diphosphate. Dimethylallyl diphosphate + Isopentenyl diphosphate <=> Diphosphate + Geranyl diphosphate (R01658, EC 2.5.1.1). Catalysed by geranylgeranyl diphosphate synthase, type I: Cfla_2061.
(2) Geranyl diphosphate + Isopentenyl diphosphate <=> trans,trans-Farnesyl diphosphate. Geranyl diphosphate + Isopentenyl diphosphate <=> Diphosphate + trans,trans-Farnesyl diphosphate (R02003, EC 2.5.1.10). Catalysed by geranylgeranyl diphosphate synthase, type I: Cfla_2061.
(3) trans,trans-Farnesyl diphosphate + Isopentenyl diphosphate <=> Geranylgeranyl diphosphate. trans,trans-Farnesyl diphosphate + Isopentenyl diphosphate <=> Diphosphate + Geranylgeranyl diphosphate (R02061, EC 2.5.1.29). Catalysed by geranylgeranyl diphosphate synthase, type I: Cfla_2061.

## Proline biosynthesis, glutamate => proline (module M00015, complete in this genome)
(1) L-Glutamate <=> L-Glutamyl 5-phosphate. ATP + L-Glutamate <=> ADP + L-Glutamyl 5-phosphate (R00239, EC 2.7.2.11). Catalysed by glutamate 5-kinase: Cfla_2280.
(2) L-Glutamyl 5-phosphate <=> L-Glutamate 5-semialdehyde. L-Glutamate 5-semialdehyde + Orthophosphate + NADP+ <=> L-Glutamyl 5-phosphate + NADPH + H+ (R03313, EC 1.2.1.41). Catalysed by glutamate-5-semialdehyde dehydrogenase: Cfla_2279.
(3) L-Glutamate 5-semialdehyde <=> (S)-1-Pyrroline-5-carboxylate. L-Glutamate 5-semialdehyde <=> (S)-1-Pyrroline-5-carboxylate + H2O (R03314). Non-enzymatic.
(4) (S)-1-Pyrroline-5-carboxylate <=> L-Proline. L-Proline + NADP+ <=> (S)-1-Pyrroline-5-carboxylate + NADPH + H+ (R01251, EC 1.5.1.2). Catalysed by pyrroline-5-carboxylate reductase: Cfla_2757.

## Assimilatory nitrate reduction, nitrate => ammonia (module M00531, complete in this genome)
(1) Nitrate <=> Nitrite. Nitrite + Acceptor + H2O <=> Nitrate + Reduced acceptor (R00798, EC 1.7.99.-). Catalysed by nitrate reductase / nitrite oxidoreductase, alpha subunit: Cfla_1763; nitrate reductase / nitrite oxidoreductase, beta subunit: Cfla_1762; assimilatory nitrate reductase catalytic subunit: Cfla_0398; nitrate reductase gamma subunit: Cfla_1760.
(2) Nitrite <=> Ammonia. Ammonia + 3 NAD+ + 2 H2O <=> Nitrite + 3 NADH + 3 H+ (R00787, EC 1.7.1.15, 1.7.1.4). Catalysed by nitrite reductase (NADH) large subunit: Cfla_1772, Cfla_2917; nitrite reductase (NADH) small subunit: Cfla_1773, Cfla_2916; nitrite reductase [NAD(P)H] small subunit: Cfla_0396; nitrite reductase [NAD(P)H] large subunit: Cfla_0397. Alternatively: Ammonia + 3 NADP+ + 2 H2O <=> Nitrite + 3 NADPH + 3 H+ (R00789, EC 1.7.1.4). Catalysed by nitrite reductase [NAD(P)H] small subunit: Cfla_0396; nitrite reductase [NAD(P)H] large subunit: Cfla_0397.

## GDP-Man biosynthesis, Fru-6P => GDP-Man (module M01000, complete in this genome)
(1) D-Fructose 6-phosphate <=> D-Mannose 6-phosphate. D-Mannose 6-phosphate <=> D-Fructose 6-phosphate (R00772, EC 5.3.1.8). Catalysed by mannose-6-phosphate isomerase: Cfla_2387.
(2) D-Mannose 6-phosphate <=> D-Mannose 1-phosphate (R01818, EC 5.4.2.8). Catalysed by phosphomannomutase: Cfla_1030, Cfla_3585.
(3) D-Mannose 1-phosphate <=> GDP-mannose. GTP + D-Mannose 1-phosphate <=> Diphosphate + GDP-mannose (R00885, EC 2.7.7.13). Catalysed by mannose-1-phosphate guanylyltransferase: Cfla_3595; mannose-1-phosphate guanylyltransferase: Cfla_1018.

## Cysteine biosynthesis, serine => cysteine (module M00021, complete in this genome)
(1) L-Serine <=> O-Acetyl-L-serine. L-Serine + Acetyl-CoA <=> O-Acetyl-L-serine + CoA (R00586, EC 2.3.1.30). Catalysed by serine O-acetyltransferase: Cfla_1389.
(2) O-Acetyl-L-serine + Hydrogen sulfide <=> L-Cysteine. O-Acetyl-L-serine + Hydrogen sulfide <=> L-Cysteine + Acetate (R00897, EC 2.5.1.47). Catalysed by cysteine synthase: Cfla_1390.

## Phosphate acetyltransferase-acetate kinase pathway, acetyl-CoA => acetate (module M00579, complete in this genome)
(1) Acetyl-CoA <=> Acetyl phosphate. Acetyl-CoA + Orthophosphate <=> CoA + Acetyl phosphate (R00230, EC 2.3.1.8). Catalysed by phosphate acetyltransferase: Cfla_2577.
(2) Acetyl phosphate <=> Acetate. ATP + Acetate <=> ADP + Acetyl phosphate (R00315, EC 2.7.2.1). Catalysed by acetate kinase: Cfla_2578.

## Proline degradation, proline => glutamate (module M00970, complete in this genome)
(1) L-Proline <=> (S)-1-Pyrroline-5-carboxylate. L-Proline + Quinone <=> (S)-1-Pyrroline-5-carboxylate + Hydroquinone (R01253, EC 1.5.5.2). Catalysed by RHH-type transcriptional regulator, proline utilization regulon repressor / proline dehydrogenase / delta 1-pyrroline-5-carboxylate dehydrogenase: Cfla_2443.
(2) (S)-1-Pyrroline-5-carboxylate <=> L-Glutamate 5-semialdehyde. L-Glutamate 5-semialdehyde <=> (S)-1-Pyrroline-5-carboxylate + H2O (R03314). Non-enzymatic.
(3) L-Glutamate 5-semialdehyde <=> L-Glutamate. L-Glutamate 5-semialdehyde + NADP+ + H2O <=> L-Glutamate + NADPH + H+ (R13148, EC 1.2.1.88). Catalysed by RHH-type transcriptional regulator, proline utilization regulon repressor / proline dehydrogenase / delta 1-pyrroline-5-carboxylate dehydrogenase: Cfla_2443.

## beta-Oxidation (module M00087, partly present)
(1) Palmitoyl-CoA <=> trans-Hexadec-2-enoyl-CoA. Palmitoyl-CoA + FAD <=> trans-Hexadec-2-enoyl-CoA + FADH2 (R01279, EC 1.3.3.6). Catalysed by acyl-CoA oxidase: Cfla_2935.
(2) trans-Hexadec-2-enoyl-CoA <=> (S)-3-Hydroxyhexadecanoyl-CoA. Reaction R04738. No gene is listed for this step.
(3) (S)-3-Hydroxyhexadecanoyl-CoA <=> 3-Oxopalmitoyl-CoA. Reaction R04737. No gene is listed for this step.
(4) 3-Oxopalmitoyl-CoA <=> Tetradecanoyl-CoA + Acetyl-CoA. Tetradecanoyl-CoA + Acetyl-CoA <=> CoA + 3-Oxopalmitoyl-CoA (R03991, EC 2.3.1.16). Catalysed by acetyl-CoA acyltransferase: Cfla_1725.
(5) Tetradecanoyl-CoA <=> trans-Tetradec-2-enoyl-CoA. Tetradecanoyl-CoA + FAD <=> trans-Tetradec-2-enoyl-CoA + FADH2 (R03990, EC 1.3.3.6). Catalysed by acyl-CoA oxidase: Cfla_2935.
(6) trans-Tetradec-2-enoyl-CoA <=> (S)-3-Hydroxytetradecanoyl-CoA. Reaction R04740. No gene is listed for this step.
(7) (S)-3-Hydroxytetradecanoyl-CoA <=> 3-Oxotetradecanoyl-CoA. Reaction R04739. No gene is listed for this step.
(8) 3-Oxotetradecanoyl-CoA <=> Lauroyl-CoA + Acetyl-CoA. Lauroyl-CoA + Acetyl-CoA <=> CoA + 3-Oxotetradecanoyl-CoA (R03858, EC 2.3.1.16). Catalysed by acetyl-CoA acyltransferase: Cfla_1725.
(9) Lauroyl-CoA <=> 2-trans-Dodecenoyl-CoA. Lauroyl-CoA + FAD <=> 2-trans-Dodecenoyl-CoA + FADH2 (R03857, EC 1.3.3.6). Catalysed by acyl-CoA oxidase: Cfla_2935.
(10) 2-trans-Dodecenoyl-CoA <=> (S)-3-Hydroxydodecanoyl-CoA. Reaction R04170. No gene is listed for this step.
(11) (S)-3-Hydroxydodecanoyl-CoA <=> 3-Oxododecanoyl-CoA. Reaction R04741. No gene is listed for this step.
(12) 3-Oxododecanoyl-CoA <=> Decanoyl-CoA + Acetyl-CoA. Decanoyl-CoA + Acetyl-CoA <=> CoA + 3-Oxododecanoyl-CoA (R04742, EC 2.3.1.16). Catalysed by acetyl-CoA acyltransferase: Cfla_1725.
(13) Decanoyl-CoA <=> trans-Dec-2-enoyl-CoA. Decanoyl-CoA + FAD <=> trans-Dec-2-enoyl-CoA + FADH2 (R04754, EC 1.3.3.6). Catalysed by acyl-CoA oxidase: Cfla_2935.
(14) trans-Dec-2-enoyl-CoA <=> (S)-Hydroxydecanoyl-CoA. Reaction R04744. No gene is listed for this step.
(15) (S)-Hydroxydecanoyl-CoA <=> 3-Oxodecanoyl-CoA. Reaction R04743. No gene is listed for this step.
(16) 3-Oxodecanoyl-CoA <=> Octanoyl-CoA + Acetyl-CoA. Octanoyl-CoA + Acetyl-CoA <=> CoA + 3-Oxodecanoyl-CoA (R03778, EC 2.3.1.16). Catalysed by acetyl-CoA acyltransferase: Cfla_1725.
(17) Octanoyl-CoA <=> trans-Oct-2-enoyl-CoA. Octanoyl-CoA + FAD <=> trans-Oct-2-enoyl-CoA + FADH2 (R03777, EC 1.3.3.6). Catalysed by acyl-CoA oxidase: Cfla_2935.
(18) trans-Oct-2-enoyl-CoA <=> (S)-3-Hydroxyoctanoyl-CoA. Reaction R04746. No gene is listed for this step.
(19) (S)-3-Hydroxyoctanoyl-CoA <=> 3-Oxooctanoyl-CoA. Reaction R04745. No gene is listed for this step.
(20) 3-Oxooctanoyl-CoA <=> Hexanoyl-CoA + Acetyl-CoA. Hexanoyl-CoA + Acetyl-CoA <=> CoA + 3-Oxooctanoyl-CoA (R04747, EC 2.3.1.16). Catalysed by acetyl-CoA acyltransferase: Cfla_1725.
(21) Hexanoyl-CoA <=> trans-Hex-2-enoyl-CoA. Hexanoyl-CoA + FAD <=> trans-Hex-2-enoyl-CoA + FADH2 (R04751, EC 1.3.3.6). Catalysed by acyl-CoA oxidase: Cfla_2935.
(22) trans-Hex-2-enoyl-CoA <=> (S)-Hydroxyhexanoyl-CoA. Reaction R04749. No gene is listed for this step.
(23) (S)-Hydroxyhexanoyl-CoA <=> 3-Oxohexanoyl-CoA. Reaction R04748. No gene is listed for this step.
(24) 3-Oxohexanoyl-CoA <=> Butanoyl-CoA + Acetyl-CoA. Acetyl-CoA + Butanoyl-CoA <=> CoA + 3-Oxohexanoyl-CoA (R01177, EC 2.3.1.16, 2.3.1.9). Catalysed by acetyl-CoA C-acetyltransferase: Cfla_0291, Cfla_2937; acetyl-CoA acyltransferase: Cfla_1725.
(25) Butanoyl-CoA <=> Crotonoyl-CoA. Butanoyl-CoA + FAD <=> FADH2 + Crotonoyl-CoA (R01175, EC 1.3.3.6). Catalysed by acyl-CoA oxidase: Cfla_2935.
(26) Crotonoyl-CoA <=> (S)-3-Hydroxybutanoyl-CoA. Reaction R03026. No gene is listed for this step.
(27) (S)-3-Hydroxybutanoyl-CoA <=> Acetoacetyl-CoA. Reaction R01975. No gene is listed for this step.
(28) Acetoacetyl-CoA <=> Acetyl-CoA. 2 Acetyl-CoA <=> CoA + Acetoacetyl-CoA (R00238, EC 2.3.1.16, 2.3.1.9). Catalysed by acetyl-CoA C-acetyltransferase: Cfla_0291, Cfla_2937; acetyl-CoA acyltransferase: Cfla_1725.

## Tetrahydrofolate biosynthesis, GTP => THF (module M00126, partly present)
(1) GTP <=> Formamidopyrimidine nucleoside triphosphate. GTP + H2O <=> Formamidopyrimidine nucleoside triphosphate (R00428, EC 3.5.4.16). Catalysed by GTP cyclohydrolase IA: Cfla_0628.
(2) Formamidopyrimidine nucleoside triphosphate <=> 2,5-Diaminopyrimidine nucleoside triphosphate. Formamidopyrimidine nucleoside triphosphate + H2O <=> 2,5-Diaminopyrimidine nucleoside triphosphate + Formate (R05046, EC 3.5.4.16). Catalysed by GTP cyclohydrolase IA: Cfla_0628.
(3) 2,5-Diaminopyrimidine nucleoside triphosphate <=> 2,5-Diamino-6-(5'-triphosphoryl-3',4'-trihydroxy-2'-oxopentyl)-amino-4-oxopyrimidine (R05048, EC 3.5.4.16). Catalysed by GTP cyclohydrolase IA: Cfla_0628.
(4) 2,5-Diamino-6-(5'-triphosphoryl-3',4'-trihydroxy-2'-oxopentyl)-amino-4-oxopyrimidine <=> 7,8-Dihydroneopterin 3'-triphosphate. 7,8-Dihydroneopterin 3'-triphosphate + H2O <=> 2,5-Diamino-6-(5'-triphosphoryl-3',4'-trihydroxy-2'-oxopentyl)-amino-4-oxopyrimidine (R04639, EC 3.5.4.16). Catalysed by GTP cyclohydrolase IA: Cfla_0628.
(5) 7,8-Dihydroneopterin 3'-triphosphate <=> Dihydroneopterin phosphate. Reaction R04638. No gene is listed for this step.
(6) Dihydroneopterin phosphate <=> 7,8-Dihydroneopterin. Reaction R04621. No gene is listed for this step.
(7) 7,8-Dihydroneopterin <=> 6-(Hydroxymethyl)-7,8-dihydropterin. 7,8-Dihydroneopterin <=> Glycolaldehyde + 6-(Hydroxymethyl)-7,8-dihydropterin (R03504, EC 4.1.2.25). Catalysed by dihydroneopterin aldolase / 2-amino-4-hydroxy-6-hydroxymethyldihydropteridine diphosphokinase: Cfla_0630.
(8) 6-(Hydroxymethyl)-7,8-dihydropterin <=> 6-Hydroxymethyl-7,8-dihydropterin diphosphate. ATP + 6-(Hydroxymethyl)-7,8-dihydropterin <=> AMP + 6-Hydroxymethyl-7,8-dihydropterin diphosphate (R03503, EC 2.7.6.3). Catalysed by dihydroneopterin aldolase / 2-amino-4-hydroxy-6-hydroxymethyldihydropteridine diphosphokinase: Cfla_0630.
(9) From the product of step 7: 6-(Hydroxymethyl)-7,8-dihydropterin <=> Dihydropteroate. 6-(Hydroxymethyl)-7,8-dihydropterin + 4-Aminobenzoate <=> Dihydropteroate + H2O (R03066, EC 2.5.1.15). Catalysed by dihydropteroate synthase: Cfla_0629, Cfla_1001.
(10) From the product of step 8: 6-Hydroxymethyl-7,8-dihydropterin diphosphate <=> Dihydropteroate. 6-Hydroxymethyl-7,8-dihydropterin diphosphate + 4-Aminobenzoate <=> Diphosphate + Dihydropteroate (R03067, EC 2.5.1.15). Catalysed by dihydropteroate synthase: Cfla_0629, Cfla_1001.
(11) Dihydropteroate <=> Dihydrofolate. ATP + Dihydropteroate + L-Glutamate <=> ADP + Orthophosphate + Dihydrofolate (R02237, EC 6.3.2.12, 6.3.2.17). Catalysed by dihydrofolate synthase / folylpolyglutamate synthase: Cfla_1456.
(12) Dihydrofolate <=> Tetrahydrofolate. Tetrahydrofolate + NAD+ <=> Dihydrofolate + NADH + H+ (R00936, EC 1.5.1.3). Catalysed by dihydrofolate reductase: Cfla_1528. Alternatively: Tetrahydrofolate + NADP+ <=> Dihydrofolate + NADPH + H+ (R00939, EC 1.5.1.3). Catalysed by dihydrofolate reductase: Cfla_1528.

## Heme biosynthesis, plants and bacteria, glutamate => heme (module M00121, partly present)
(1) L-Glutamate <=> L-Glutamyl-tRNA(Glu). tRNA(Glu) + L-Glutamate + ATP <=> L-Glutamyl-tRNA(Glu) + Diphosphate + AMP (R05578, EC 6.1.1.17). Catalysed by glutamyl-tRNA synthetase: Cfla_1202.
(2) L-Glutamyl-tRNA(Glu) <=> (S)-4-Amino-5-oxopentanoate. Reaction R04109 (Cfla_3434), as in step 1 of module M00926.
(3) (S)-4-Amino-5-oxopentanoate <=> 5-Aminolevulinate. Reaction R02272 (Cfla_3440), as in step 2 of module M00926.
(4) 5-Aminolevulinate <=> Porphobilinogen. Reaction R00036 (Cfla_3439), as in step 3 of module M00926.
(5) Porphobilinogen <=> Hydroxymethylbilane. Reaction R00084 (Cfla_3437), as in step 4 of module M00926.
(6) Hydroxymethylbilane <=> Uroporphyrinogen III. Reaction R03165 (Cfla_1775, Cfla_3438), as in step 5 of module M00926.
(7) Uroporphyrinogen III <=> Coproporphyrinogen III. Reaction R03197 (Cfla_3435), as in step 6 of module M00926.
(8) Coproporphyrinogen III <=> Protoporphyrinogen IX. Reaction R03220 or R06895. No gene is listed for this step.
(9) Protoporphyrinogen IX <=> Protoporphyrin. Protoporphyrinogen IX + 3 Oxygen <=> Protoporphyrin + 3 Hydrogen peroxide (R03222, EC 1.3.3.4). Catalysed by protoporphyrinogen/coproporphyrinogen III oxidase: Cfla_3436. Alternatively: Protoporphyrinogen IX + 3 Quinone <=> Protoporphyrin + 3 Hydroquinone (R09489, EC 1.3.5.3). Catalysed by menaquinone-dependent protoporphyrinogen oxidase: Cfla_2108, Cfla_2409.
(10) Protoporphyrin <=> Heme. Protoporphyrin + Fe2+ <=> Heme + 2 H+ (R00310, EC 4.98.1.1). Catalysed by protoporphyrin/coproporphyrin ferrochelatase: Cfla_2407.

## Reductive citrate cycle (Arnon-Buchanan cycle) (module M00173, partly present)
(1) Acetyl-CoA <=> Pyruvate. Reaction R01196 or R10866. No gene is listed for this step.
(2) Pyruvate <=> Phosphoenolpyruvate. ATP + Pyruvate + H2O <=> AMP + Phosphoenolpyruvate + Orthophosphate (R00199, EC 2.7.9.2). Catalysed by pyruvate, water dikinase: Cfla_0459. Alternatively: ATP + Pyruvate + Orthophosphate <=> AMP + Phosphoenolpyruvate + Diphosphate (R00206, EC 2.7.9.1). Catalysed by pyruvate, orthophosphate dikinase: Cfla_2207.
(3) Phosphoenolpyruvate <=> Oxaloacetate. Orthophosphate + Oxaloacetate <=> H2O + Phosphoenolpyruvate + CO2 (R00345, EC 4.1.1.31). Catalysed by phosphoenolpyruvate carboxylase: Cfla_2248.
(4) Oxaloacetate <=> (S)-Malate. Reaction R00342 (Cfla_2522), as in step 10 of module M00009.
(5) (S)-Malate <=> Fumarate. Reaction R01082 (Cfla_0959), as in step 9 of module M00009.
(6) Fumarate <=> Succinate. Reaction R02164 (Cfla_1015, Cfla_1917, Cfla_1014, Cfla_1916, Cfla_1017, Cfla_1918, Cfla_1016), as in step 8 of module M00009.
